One subsystem of Gut microbiome atlas model msp_1570, a genome-scale metabolic model of Porphyromonas asaccharolytica (metagenomic species pangenome msp_1570): 9 reactions.
The model file names no subsystems; reactions are grouped by the subsystem or pathway that their identifiers have in BiGG, VMH, KEGG or MetaCyc, so a group may be only a fragment of its pathway.

1. 5'-deoxy-5-fluorocytidine aminohydrolase, EC 3.5.4.5
   NH3 + Doxifluridine -> H2O + H+ + 5'-Deoxy-5-fluorocytidine  (cytosol)

2. 5-fluorouridine:phosphate alpha-D-ribosyltransferase, EC 2.4.2.3
   Ribose 1-phosphate + 5-FU <-> Phosphate + H+ + 5-Fluorouridine  (cytosol)

3. ATP:5-fluorouridine 5'-phosphotransferase, EC 2.7.1.48
   ATP + 5-Fluorouridine <-> ADP + 5-Fluorouridine monophosphate  (cytosol)

4. 5-fluorouridine monophosphate:diphosphate, EC 2.4.2.10
   PRPP + 5-FU -> PPi + 5-Fluorouridine monophosphate  (cytosol)

5. 6-thioinosine 5'-monophosphate:diphosphate, EC 2.4.2.8
   PRPP + Mercaptopurine <-> PPi + 6-Thioinosine 5'-monophosphate  (cytosol)

6. 6-thioinosine 5'-monophosphate:NAD+ oxidoreductase, EC 1.1.1.205
   H2O + NAD + 6-Thioinosine 5'-monophosphate <-> NADH + H+ + 6-Thioxanthine 5'-monophosphate  (cytosol)

7. 6-methylthiopurine 5'-monophosphate ribonucleotide:diphosphate, EC 2.4.2.8
   PRPP + 6-Methylmercaptopurine -> PPi + 6-Methylthioinosine-5'-monophosphate  (cytosol)

8. 6-thioguanosine monophosphate:diphosphate, EC 2.4.2.8
   PRPP + Thioguanine <-> PPi + 6-Thioguanosine monophosphate  (cytosol)

9. 6-thioxanthine 5'-monophosphate:L-glutamine amido-ligase, EC 6.3.5.2
   PPi + AMP + L-Glutamate + H+ + 6-Thioguanosine monophosphate -> H2O + ATP + L-Glutamine + 6-Thioxanthine 5'-monophosphate  (cytosol)

Subsystem: Drug metabolism - other enzymes